Biosynthesis of nucleotide sugars - Rhodococcus sp. 008
KEGG pathway rhod01250
Organism: Rhodococcus sp. 008 (Prokaryotes > Bacteria > Actinomycetota > Rhodococcus)
Genes are placed on KEGG's reference pathway by orthology. The organism may not use every step.
Class: Pathway map

## UDP-MurNAc biosynthesis, Fru-6P => UDP-MurNAc (module M00995, complete in this genome)
1) D-Fructose 6-phosphate => D-Glucosamine 6-phosphate. L-Glutamine + D-Fructose 6-phosphate <=> L-Glutamate + D-Glucosamine 6-phosphate (R00768, EC 2.6.1.16). Catalysed by glutamine---fructose-6-phosphate transaminase (isomerizing): AOT96_19975.
2) D-Glucosamine 6-phosphate => alpha-D-Glucosamine 1-phosphate. alpha-D-Glucosamine 1-phosphate <=> D-Glucosamine 6-phosphate (R02060, EC 5.4.2.10). Catalysed by phosphoglucosamine mutase: AOT96_19955.
3) alpha-D-Glucosamine 1-phosphate => N-Acetyl-alpha-D-glucosamine 1-phosphate. Acetyl-CoA + alpha-D-Glucosamine 1-phosphate <=> CoA + N-Acetyl-alpha-D-glucosamine 1-phosphate (R05332, EC 2.3.1.157). Catalysed by bifunctional UDP-N-acetylglucosamine pyrophosphorylase / glucosamine-1-phosphate N-acetyltransferase: glmU (AOT96_01750).
4) N-Acetyl-alpha-D-glucosamine 1-phosphate => UDP-N-acetyl-alpha-D-glucosamine. UTP + N-Acetyl-alpha-D-glucosamine 1-phosphate <=> Diphosphate + UDP-N-acetyl-alpha-D-glucosamine (R00416, EC 2.7.7.23). Catalysed by bifunctional UDP-N-acetylglucosamine pyrophosphorylase / glucosamine-1-phosphate N-acetyltransferase: glmU.
5) UDP-N-acetyl-alpha-D-glucosamine => UDP-N-acetyl-3-(1-carboxyvinyl)-D-glucosamine. Phosphoenolpyruvate + UDP-N-acetyl-alpha-D-glucosamine <=> UDP-N-acetyl-3-(1-carboxyvinyl)-D-glucosamine + Orthophosphate (R00660, EC 2.5.1.7). Catalysed by UDP-N-acetylglucosamine 1-carboxyvinyltransferase: AOT96_29985.
6) UDP-N-acetyl-3-(1-carboxyvinyl)-D-glucosamine => UDP-N-acetylmuramate. UDP-N-acetylmuramate + NAD+ <=> UDP-N-acetyl-3-(1-carboxyvinyl)-D-glucosamine + NADH + H+ (R03191, EC 1.3.1.98). Catalysed by UDP-N-acetylmuramate dehydrogenase: murB (AOT96_18490). Alternatively: UDP-N-acetylmuramate + NADP+ <=> UDP-N-acetyl-3-(1-carboxyvinyl)-D-glucosamine + NADPH + H+ (R03192, EC 1.3.1.98). Catalysed by UDP-N-acetylmuramate dehydrogenase: murB.

## UDP-Glc biosynthesis, Glc => UDP-Glc (module M00549, complete in this genome)
1) alpha-D-Glucose => alpha-D-Glucose 6-phosphate. ATP + alpha-D-Glucose <=> ADP + alpha-D-Glucose 6-phosphate (R01786, EC 2.7.1.2). Catalysed by glucokinase: AOT96_15115, AOT96_15860, AOT96_27890. Alternatively: Polyphosphate + alpha-D-Glucose <=> Polyphosphate + alpha-D-Glucose 6-phosphate (R02189, EC 2.7.1.63). Catalysed by polyphosphate glucokinase: AOT96_24405.
2) alpha-D-Glucose 6-phosphate => D-Glucose 1-phosphate. D-Glucose 1-phosphate <=> alpha-D-Glucose 6-phosphate (R00959, EC 5.4.2.2). Catalysed by phosphoglucomutase: AOT96_21730.
3) D-Glucose 1-phosphate => UDP-glucose. UTP + D-Glucose 1-phosphate <=> Diphosphate + UDP-glucose (R00289, EC 2.7.7.9). Catalysed by UTP--glucose-1-phosphate uridylyltransferase: AOT96_02160, AOT96_16980.

## dTDP-L-Rha biosynthesis, Glc-1P => dTDP-L-Rha (module M00793, complete in this genome)
1) D-Glucose 1-phosphate => dTDP-glucose. dTTP + D-Glucose 1-phosphate <=> Diphosphate + dTDP-glucose (R02328, EC 2.7.7.24). Catalysed by glucose-1-phosphate thymidylyltransferase: AOT96_11820.
2) dTDP-glucose => dTDP-4-oxo-6-deoxy-D-glucose. dTDP-glucose <=> dTDP-4-oxo-6-deoxy-D-glucose + H2O (R06513, EC 4.2.1.46). Catalysed by dTDP-glucose 4,6-dehydratase: AOT96_11825.
3) dTDP-4-oxo-6-deoxy-D-glucose <=> dTDP-4-dehydro-beta-L-rhamnose (R06514, EC 5.1.3.13). Catalysed by dTDP-4-dehydrorhamnose 3,5-epimerase: AOT96_11815.
4) dTDP-4-dehydro-beta-L-rhamnose => dTDP-L-rhamnose. dTDP-L-rhamnose + NADP+ <=> dTDP-4-dehydro-beta-L-rhamnose + NADPH + H+ (R02777, EC 1.1.1.133). Catalysed by dTDP-4-dehydrorhamnose reductase: AOT96_21100.

## GDP-Man biosynthesis, Fru-6P => GDP-Man (module M01000, complete in this genome)
1) D-Fructose 6-phosphate <=> D-Mannose 6-phosphate. D-Mannose 6-phosphate <=> D-Fructose 6-phosphate (R00772, EC 5.3.1.8). Catalysed by mannose-6-phosphate isomerase: AOT96_21160.
2) D-Mannose 6-phosphate <=> D-Mannose 1-phosphate (R01818, EC 5.4.2.8). Catalysed by phosphomannomutase: AOT96_20725, manB (AOT96_21150).
3) D-Mannose 1-phosphate => GDP-mannose. GTP + D-Mannose 1-phosphate <=> Diphosphate + GDP-mannose (R00885, EC 2.7.7.13). Catalysed by mannose-1-phosphate guanylyltransferase: AOT96_21110.

## UDP-Gal biosynthesis, Gal => UDP-Gal (module M00554, complete in this genome)
1) alpha-D-Galactose => alpha-D-Galactose 1-phosphate. ATP + alpha-D-Galactose <=> ADP + alpha-D-Galactose 1-phosphate (R01092, EC 2.7.1.6). Catalysed by galactokinase: AOT96_07895.
2) alpha-D-Galactose 1-phosphate => UDP-alpha-D-galactose. UDP-glucose + alpha-D-Galactose 1-phosphate <=> D-Glucose 1-phosphate + UDP-alpha-D-galactose (R00955, EC 2.7.7.12). Catalysed by UDPglucose--hexose-1-phosphate uridylyltransferase: AOT96_07890.

## GDP-L-Fuc biosynthesis, GDP-Man => GDP-L-Fuc (module M01016, complete in this genome)
1) GDP-mannose => GDP-4-dehydro-6-deoxy-D-mannose. GDP-mannose <=> GDP-4-dehydro-6-deoxy-D-mannose + H2O (R00888, EC 4.2.1.47). Catalysed by GDPmannose 4,6-dehydratase: AOT96_01665, AOT96_17045, AOT96_17100.
2) GDP-4-dehydro-6-deoxy-D-mannose => GDP-L-fucose. GDP-L-fucose + NADP+ <=> GDP-4-dehydro-6-deoxy-D-mannose + NADPH + H+ (R05692, EC 1.1.1.271). Catalysed by GDP-L-fucose synthase: AOT96_01670, AOT96_17050, AOT96_17105.

## UDP-Galf biosynthesis, UDP-Glc => UDP-Galf (module M01004, complete in this genome)
1) UDP-glucose <=> UDP-alpha-D-galactose (R00291, EC 5.1.3.2). Catalysed by UDP-glucose 4-epimerase: AOT96_18655, AOT96_24320, AOT96_26600.
2) UDP-alpha-D-galactose <=> UDP-alpha-D-galactofuranose (R00505, EC 5.4.99.9). Catalysed by UDP-galactopyranose mutase: AOT96_11635.

## Further reactions
CDP-4-dehydro-6-deoxy-D-glucose => CDP-4-dehydro-3,6-dideoxy-D-glucose. CDP-4-dehydro-3,6-dideoxy-D-glucose + NAD+ + H2O <=> CDP-4-dehydro-6-deoxy-D-glucose + NADH + H+ (R03391, EC 1.17.1.1). Catalysed by CDP-4-dehydro-6-deoxyglucose reductase, E1: AOT96_12710.
CDP-4-dehydro-6-deoxy-D-glucose => CDP-4-dehydro-3,6-dideoxy-D-glucose. CDP-4-dehydro-3,6-dideoxy-D-glucose + NADP+ + H2O <=> CDP-4-dehydro-6-deoxy-D-glucose + NADPH + H+ (R03392, EC 1.17.1.1). Catalysed by CDP-4-dehydro-6-deoxyglucose reductase, E1: AOT96_12710.
1,6-Anhydro-N-acetyl-beta-muramate => N-Acetylmuramic acid 6-phosphate. ATP + 1,6-Anhydro-N-acetyl-beta-muramate + H2O <=> ADP + N-Acetylmuramic acid 6-phosphate (R12755, EC 2.7.1.170). Catalysed by anhydro-N-acetylmuramic acid kinase: AOT96_16460.
dTDP-4-oxo-6-deoxy-D-glucose => dTDP-4-amino-4,6-dideoxy-D-galactose. dTDP-4-amino-4,6-dideoxy-D-galactose + 2-Oxoglutarate <=> dTDP-4-oxo-6-deoxy-D-glucose + L-Glutamate (R04438, EC 2.6.1.59). Catalysed by dTDP-4-amino-4,6-dideoxygalactose transaminase: AOT96_22990.
UDP-glucose => UDP-glucuronate. UDP-glucose + H2O + 2 NAD+ <=> UDP-glucuronate + 2 NADH + 2 H+ (R00286, EC 1.1.1.22). Catalysed by UDPglucose 6-dehydrogenase: AOT96_17055, AOT96_17110, AOT96_17125.
D-Glucose 1-phosphate => ADP-glucose. ATP + D-Glucose 1-phosphate <=> Diphosphate + ADP-glucose (R00948, EC 2.7.7.27). Catalysed by glucose-1-phosphate adenylyltransferase: AOT96_00980.
alpha-D-Glucose 6-phosphate <=> D-Fructose 6-phosphate (R13199, EC 5.3.1.9). Catalysed by glucose-6-phosphate isomerase: AOT96_02385.
UDP-L-arabinose <=> UDP-L-arabinofuranose (R09009, EC 5.4.99.9). Catalysed by UDP-galactopyranose mutase: AOT96_11635.
D-Fructose => D-Fructose 6-phosphate. ATP + D-Fructose <=> ADP + D-Fructose 6-phosphate (R00760, EC 2.7.1.4). Catalysed by fructokinase: AOT96_28470.

## Modules complete in this genome
UDP-Glc biosynthesis, Glc => UDP-Glc (M00549)
UDP-Gal biosynthesis, Gal => UDP-Gal (M00554)
dTDP-L-Rha biosynthesis, Glc-1P => dTDP-L-Rha (M00793)
UDP-GlcNAc biosynthesis, prokaryotes, Fru-6P => UDP-GlcNAc (M00909)
UDP-MurNAc biosynthesis, Fru-6P => UDP-MurNAc (M00995)
GDP-L-Fuc biosynthesis, GDP-Man => GDP-L-Fuc (M01016)
UDP-Galf biosynthesis, UDP-Glc => UDP-Galf (M01004)
GDP-Man biosynthesis, Fru-6P => GDP-Man (M01000)
